One subsystem of Path2Models BMID000000142459, a genome-scale metabolic model of Octadecabacter arcticus 238: 3 reactions and 7 genes.
The model assigns no subsystems; reactions are grouped by the KEGG pathway of their KEGG reaction, so a group may be only a fragment of its pathway. Arrows are two-way because the pipeline did not curate directions.

- (6R)-5,10-methylenetetrahydrofolate + H2O + glycine <=> L-serine + (6S)-5,6,7,8-tetrahydrofolate in the intracellular. 5,10-Methylenetetrahydrofolate:glycine hydroxymethyltransferase (EC 2.1.2.1), encoded by OA238_c33250 or OA238_c03210 or OA238_c11190 or OA238_c20430 or OA238_c26770 or OA238_c26870.
- H2O + gamma-Glutamyl-beta-cyanoalanine <=> H(+) + 3-cyano-L-alaninate + L-glutamate in the intracellular. (5-Glutamyl)-peptide:amino-acid 5-glutamyltransferase (EC 2.3.2.2), encoded by OA238_c40980.
- H2O + gamma-glutamyl-beta-aminopropiononitrile <=> β-aminopropionitrile + L-glutamate in the intracellular. gamma-Glutamyl-beta-aminopropiononitrile amidohydrolase (EC 2.3.2.2), encoded by OA238_c40980.

Subsystem: Cyanoamino acid metabolism